Citric acid cycle in Streptococcus anginosus ERR2221320
Subsystem of AGORA2 Streptococcus anginosus ERR2221320, a genome-scale metabolic model of Streptococcus anginosus ERR2221320, version 2.01. It holds 11 reactions and 7 genes.

1. aconitase (half-reaction A, Citrate hydro-lyase) (ACONTa), EC 4.2.1.3
   Citrate <=> cis-Aconitate + H2O  (cytosol)
   Genes: ERR2221320.contigs.RAST.CDS.481 and unknown gene

2. aconitase (half-reaction B, Isocitrate hydro-lyase) (ACONTb), EC 4.2.1.3
   cis-Aconitate + H2O <=> Isocitrate  (cytosol)
   Genes: ERR2221320.contigs.RAST.CDS.481 and unknown gene

3. isocitrate dehydrogenase NAD (ICDHx), EC 1.1.1.41
   Isocitrate + NAD+ <=> 2-Oxoglutarate + CO2 + NADH  (cytosol)

4. isocitrate dehydrogenase (NADP) (ICDHyr), EC 1.1.1.42
   Isocitrate + NADP+ <=> 2-Oxoglutarate + CO2 + NADPH  (cytosol)

5. Oxaloacetate synthase, reversible (OAASr), EC 2.3.3.1, 2.3.3.3, 4.1.3.7
   Citrate + CoA + H+ <=> Acetyl-CoA + H2O + Oxaloacetate  (cytosol)
   Genes: ERR2221320.contigs.RAST.CDS.482

6. phosphoenolpyruvate carboxykinase (PPCK), EC 4.1.1.49
   ATP + Oxaloacetate => ADP + CO2 + Phosphoenolpyruvate  (cytosol)
   Genes: ERR2221320.contigs.RAST.CDS.394

7. fumarate reductase (FRD2), EC 1.3.99.1
   Fumarate + Menaquinol 8 => Menaquinone 8 + Succinate  (cytosol)
   Genes: unknown genes and (ERR2221320.contigs.RAST.CDS.914 or ERR2221320.contigs.RAST.CDS.911 or ERR2221320.contigs.RAST.CDS.912 or ERR2221320.contigs.RAST.CDS.913) and unknown genes

8. succinate dehydrogenase (SUCD1), EC 1.3.5.2
   FAD + Succinate <=> FADH2 + Fumarate  (cytosol)
   Genes: ERR2221320.contigs.RAST.CDS.913 or ERR2221320.contigs.RAST.CDS.914 or ERR2221320.contigs.RAST.CDS.912 or ERR2221320.contigs.RAST.CDS.911

9. fumarate reductase (FRD3), EC 1.3.99.1
   2-Demethylmenaquinol 8 + Fumarate => 2-Demethylmenaquinone 8 + Succinate  (cytosol)
   Genes: (ERR2221320.contigs.RAST.CDS.914 or ERR2221320.contigs.RAST.CDS.912 or ERR2221320.contigs.RAST.CDS.911 or ERR2221320.contigs.RAST.CDS.913) and unknown genes

10. succinate dehydrogenase (irreversible) (SUCDi), EC 1.3.5.2
   Ubiquinone-8 + Succinate => Fumarate + Ubiquinol-8  (cytosol)
   Genes: unknown genes and (ERR2221320.contigs.RAST.CDS.913 or ERR2221320.contigs.RAST.CDS.912 or ERR2221320.contigs.RAST.CDS.911 or ERR2221320.contigs.RAST.CDS.914) and unknown gene

11. fumarate reductase (FRD7), EC 1.3.99.1
   Fumarate + Ubiquinol-8 => Ubiquinone-8 + Succinate  (cytosol)

Genes: ERR2221320.contigs.RAST.CDS.481, ERR2221320.contigs.RAST.CDS.914, ERR2221320.contigs.RAST.CDS.911, ERR2221320.contigs.RAST.CDS.912, ERR2221320.contigs.RAST.CDS.913, ERR2221320.contigs.RAST.CDS.482, ERR2221320.contigs.RAST.CDS.394